Pathway: C5-Branched dibasic acid metabolism - Metallosphaera sedula MJ1HA
KEGG pathway memj00660
Organism: Metallosphaera sedula MJ1HA (Prokaryotes > Archaea > Thermoproteota > Metallosphaera)
The steps and any description are KEGG's general ones. This genome's genes are matched to them by orthology.
Class: Metabolism > Carbohydrate metabolism

Isoleucine biosynthesis, pyruvate => 2-oxobutanoate (module M00535, partly present)
1. Pyruvate => (R)-2-Methylmalate. Reaction R07399. No gene is listed for this step.
2. (R)-2-Methylmalate <=> 2-Methylmaleate. (R)-2-Methylmalate <=> 2-Methylmaleate + H2O (R03896, EC 4.2.1.35). Catalysed by 3-isopropylmalate/(R)-2-methylmalate dehydratase large subunit: MJ1HA_0950; 3-isopropylmalate/(R)-2-methylmalate dehydratase small subunit: MJ1HA_0949.
3. 2-Methylmaleate <=> D-erythro-3-Methylmalate. 2-Methylmaleate + H2O <=> D-erythro-3-Methylmalate (R03898, EC 4.2.1.35). Catalysed by 3-isopropylmalate/(R)-2-methylmalate dehydratase large subunit: MJ1HA_0950; 3-isopropylmalate/(R)-2-methylmalate dehydratase small subunit: MJ1HA_0949.
4. D-erythro-3-Methylmalate <=> 2-Oxobutanoate. 2-Oxobutanoate + CO2 + NADH + H+ <=> D-erythro-3-Methylmalate + NAD+ (R00994, EC 1.1.1.85). Catalysed by 3-isopropylmalate dehydrogenase: MJ1HA_0134.

Further reactions
Pyruvate => Parapyruvate. Parapyruvate <=> 2 Pyruvate (R00008, EC 4.1.3.17). Catalysed by 4-hydroxy-4-methyl-2-oxoglutarate aldolase: MJ1HA_1184.
Pyruvate => (S)-2-Acetolactate. (S)-2-Acetolactate + CO2 <=> 2 Pyruvate (R00226, EC 2.2.1.6). Catalysed by acetolactate synthase I/II/III large subunit: MJ1HA_0526, MJ1HA_1162, MJ1HA_2197.
L-erythro-3-Methylmalyl-CoA <=> 2-Methylfumaryl-CoA. L-erythro-3-Methylmalyl-CoA <=> 2-Methylfumaryl-CoA + H2O (R05076, EC 4.2.1.148). Catalysed by 2-methylfumaryl-CoA hydratase: MJ1HA_1378.
Itaconate <=> Itaconyl-CoA. ATP + Itaconate + CoA <=> ADP + Orthophosphate + Itaconyl-CoA (R02404, EC 6.2.1.5). Catalysed by succinyl-CoA synthetase alpha subunit: MJ1HA_1799; succinyl-CoA synthetase beta subunit: MJ1HA_1800.
